Model Exported from COBRA Toolbox (emilpaulitz/PCM): Water-water cycle (part 111 of 206)
Organism: an organism or community that the file does not name
4779 reactions and 70 genes.

2564. photosystem II (PSII_h_EXP_3246), EC 1.10.3.9
   2 H2O, water [chloroplast] + 4 H+, proton [chloroplast] + 4 Photon [chloroplast] + 2 Plastoquinone-9 [chloroplast] + 0.00847227 prot_G00024 [chloroplast] + 0.00585607 prot_G00137 [chloroplast] + 0.00852701 prot_G00232 [chloroplast] + 0.0043989 prot_G00284 [chloroplast] + 0.00411388 prot_G00503 [chloroplast] + 0.00354605 prot_G00579 [chloroplast] + 0.0105973 prot_G00800 [chloroplast] + 0.00334461 prot_G00816 [chloroplast] + 0.00721216 prot_G01079 [chloroplast] + 0.0118793 prot_G01575 [chloroplast] + 0.0162694 prot_G01576 [chloroplast] + 0.0266649 prot_G01619 [chloroplast] + 0.0033811 prot_G01684 [chloroplast] + 0.0144323 prot_P56761 [chloroplast] + 0.00342562 prot_P56779 [chloroplast] + 0.00150243 prot_P56781 [chloroplast] + 0.0025454 prot_P56782 [chloroplast] + 0.00239724 prot_P56790 [chloroplast] + 0.00163125 prot_P60129 [chloroplast] + 0.00139477 prot_P61839 [chloroplast] + 0.00161446 prot_P62095 [chloroplast] + 0.00152104 prot_P62100 [chloroplast] + 0.00138054 prot_P62109 [chloroplast] + 0.00172321 prot_P62113 [chloroplast] -> O2, oxygen [chloroplast] + 4 H+, proton [thylakoidLumen] + 2 Plastoquinol-9 [chloroplast]
   Genes: ATTanz_1_CG10110 and ATTanz_1_CG10500 and ATTanz_1_CG10730 and ATTanz_1_CG11570 and ATTanz_1_1G15490 and ATTanz_1_1G42390 and ATTanz_1_1G59910 and ATTanz_1_1G70640 and ATTanz_1_2G14190 and ATTanz_1_2G29960 and ATTanz_1_3G30260 and ATTanz_1_3G46540 and ATTanz_1_4G28350 and AtCg00070 and AtCg00080 and AtCg00220 and AtCg00270 and AtCg00300 and AtCg00550 and AtCg00560 and AtCg00570 and AtCg00580 and AtCg00690 and AtCg00700

2565. photosystem II (PSII_h_EXP_3247), EC 1.10.3.9
   2 H2O, water [chloroplast] + 4 H+, proton [chloroplast] + 4 Photon [chloroplast] + 2 Plastoquinone-9 [chloroplast] + 0.00847227 prot_G00024 [chloroplast] + 0.00585607 prot_G00137 [chloroplast] + 0.00852701 prot_G00232 [chloroplast] + 0.0043989 prot_G00284 [chloroplast] + 0.00411388 prot_G00503 [chloroplast] + 0.00354605 prot_G00579 [chloroplast] + 0.0105973 prot_G00800 [chloroplast] + 0.00334461 prot_G00816 [chloroplast] + 0.00721216 prot_G01079 [chloroplast] + 0.0118793 prot_G01575 [chloroplast] + 0.0266649 prot_G01619 [chloroplast] + 0.0033811 prot_G01636 [chloroplast] + 0.0170967 prot_G01673 [chloroplast] + 0.0144323 prot_P56761 [chloroplast] + 0.00342562 prot_P56779 [chloroplast] + 0.00150243 prot_P56781 [chloroplast] + 0.0025454 prot_P56782 [chloroplast] + 0.00239724 prot_P56790 [chloroplast] + 0.00163125 prot_P60129 [chloroplast] + 0.00139477 prot_P61839 [chloroplast] + 0.00161446 prot_P62095 [chloroplast] + 0.00152104 prot_P62100 [chloroplast] + 0.00138054 prot_P62109 [chloroplast] + 0.00172321 prot_P62113 [chloroplast] -> O2, oxygen [chloroplast] + 4 H+, proton [thylakoidLumen] + 2 Plastoquinol-9 [chloroplast]
   Genes: ATTanz_1_CG10110 and ATTanz_1_CG10500 and ATTanz_1_CG11040 and ATTanz_1_CG11250 and ATTanz_1_1G15490 and ATTanz_1_1G42390 and ATTanz_1_1G59910 and ATTanz_1_1G70640 and ATTanz_1_2G14190 and ATTanz_1_2G29960 and ATTanz_1_3G30260 and ATTanz_1_3G46540 and ATTanz_1_4G28350 and AtCg00070 and AtCg00080 and AtCg00220 and AtCg00270 and AtCg00300 and AtCg00550 and AtCg00560 and AtCg00570 and AtCg00580 and AtCg00690 and AtCg00700

2566. photosystem II (PSII_h_EXP_3248), EC 1.10.3.9
   2 H2O, water [chloroplast] + 4 H+, proton [chloroplast] + 4 Photon [chloroplast] + 2 Plastoquinone-9 [chloroplast] + 0.00847227 prot_G00024 [chloroplast] + 0.00585607 prot_G00137 [chloroplast] + 0.00852701 prot_G00232 [chloroplast] + 0.0043989 prot_G00284 [chloroplast] + 0.00411388 prot_G00503 [chloroplast] + 0.00354605 prot_G00579 [chloroplast] + 0.0105973 prot_G00800 [chloroplast] + 0.00334461 prot_G00816 [chloroplast] + 0.00721216 prot_G01079 [chloroplast] + 0.0118793 prot_G01575 [chloroplast] + 0.0170967 prot_G01601 [chloroplast] + 0.0266649 prot_G01619 [chloroplast] + 0.0033811 prot_G01664 [chloroplast] + 0.0144323 prot_P56761 [chloroplast] + 0.00342562 prot_P56779 [chloroplast] + 0.00150243 prot_P56781 [chloroplast] + 0.0025454 prot_P56782 [chloroplast] + 0.00239724 prot_P56790 [chloroplast] + 0.00163125 prot_P60129 [chloroplast] + 0.00139477 prot_P61839 [chloroplast] + 0.00161446 prot_P62095 [chloroplast] + 0.00152104 prot_P62100 [chloroplast] + 0.00138054 prot_P62109 [chloroplast] + 0.00172321 prot_P62113 [chloroplast] -> O2, oxygen [chloroplast] + 4 H+, proton [thylakoidLumen] + 2 Plastoquinol-9 [chloroplast]
   Genes: ATTanz_1_CG10110 and ATTanz_1_CG10500 and ATTanz_1_CG11030 and ATTanz_1_CG11260 and ATTanz_1_1G15490 and ATTanz_1_1G42390 and ATTanz_1_1G59910 and ATTanz_1_1G70640 and ATTanz_1_2G14190 and ATTanz_1_2G29960 and ATTanz_1_3G30260 and ATTanz_1_3G46540 and ATTanz_1_4G28350 and AtCg00070 and AtCg00080 and AtCg00220 and AtCg00270 and AtCg00300 and AtCg00550 and AtCg00560 and AtCg00570 and AtCg00580 and AtCg00690 and AtCg00700

2567. photosystem II (PSII_h_EXP_3249), EC 1.10.3.9
   2 H2O, water [chloroplast] + 4 H+, proton [chloroplast] + 4 Photon [chloroplast] + 2 Plastoquinone-9 [chloroplast] + 0.00847227 prot_G00024 [chloroplast] + 0.00585607 prot_G00137 [chloroplast] + 0.00852701 prot_G00232 [chloroplast] + 0.0043989 prot_G00284 [chloroplast] + 0.00411388 prot_G00503 [chloroplast] + 0.00354605 prot_G00579 [chloroplast] + 0.0105973 prot_G00800 [chloroplast] + 0.00334461 prot_G00816 [chloroplast] + 0.00721216 prot_G01079 [chloroplast] + 0.0033811 prot_G01568 [chloroplast] + 0.0118793 prot_G01575 [chloroplast] + 0.0266649 prot_G01619 [chloroplast] + 0.0167511 prot_G01767 [chloroplast] + 0.0144323 prot_P56761 [chloroplast] + 0.00342562 prot_P56779 [chloroplast] + 0.00150243 prot_P56781 [chloroplast] + 0.0025454 prot_P56782 [chloroplast] + 0.00239724 prot_P56790 [chloroplast] + 0.00163125 prot_P60129 [chloroplast] + 0.00139477 prot_P61839 [chloroplast] + 0.00161446 prot_P62095 [chloroplast] + 0.00152104 prot_P62100 [chloroplast] + 0.00138054 prot_P62109 [chloroplast] + 0.00172321 prot_P62113 [chloroplast] -> O2, oxygen [chloroplast] + 4 H+, proton [thylakoidLumen] + 2 Plastoquinol-9 [chloroplast]
   Genes: ATTanz_1_CG10110 and ATTanz_1_CG10500 and ATTanz_1_CG10940 and ATTanz_1_CG11350 and ATTanz_1_1G15490 and ATTanz_1_1G42390 and ATTanz_1_1G59910 and ATTanz_1_1G70640 and ATTanz_1_2G14190 and ATTanz_1_2G29960 and ATTanz_1_3G30260 and ATTanz_1_3G46540 and ATTanz_1_4G28350 and AtCg00070 and AtCg00080 and AtCg00220 and AtCg00270 and AtCg00300 and AtCg00550 and AtCg00560 and AtCg00570 and AtCg00580 and AtCg00690 and AtCg00700

2568. photosystem II (PSII_h_EXP_325), EC 1.10.3.9
   2 H2O, water [chloroplast] + 4 H+, proton [chloroplast] + 4 Photon [chloroplast] + 2 Plastoquinone-9 [chloroplast] + 0.00847227 prot_G00024 [chloroplast] + 0.00585607 prot_G00137 [chloroplast] + 0.00852701 prot_G00232 [chloroplast] + 0.0043989 prot_G00284 [chloroplast] + 0.00411388 prot_G00503 [chloroplast] + 0.00354605 prot_G00579 [chloroplast] + 0.00334461 prot_G00816 [chloroplast] + 0.00721216 prot_G01079 [chloroplast] + 0.0106338 prot_G01365 [chloroplast] + 0.0266649 prot_G01619 [chloroplast] + 0.0118793 prot_G01706 [chloroplast] + 0.0033811 prot_G01722 [chloroplast] + 0.0167511 prot_G01767 [chloroplast] + 0.0144323 prot_P56761 [chloroplast] + 0.00342562 prot_P56779 [chloroplast] + 0.00150243 prot_P56781 [chloroplast] + 0.0025454 prot_P56782 [chloroplast] + 0.00239724 prot_P56790 [chloroplast] + 0.00163125 prot_P60129 [chloroplast] + 0.00139477 prot_P61839 [chloroplast] + 0.00161446 prot_P62095 [chloroplast] + 0.00152104 prot_P62100 [chloroplast] + 0.00138054 prot_P62109 [chloroplast] + 0.00172321 prot_P62113 [chloroplast] -> O2, oxygen [chloroplast] + 4 H+, proton [thylakoidLumen] + 2 Plastoquinol-9 [chloroplast]
   Genes: ATTanz_1_CG10190 and ATTanz_1_CG10500 and ATTanz_1_CG11350 and ATTanz_1_CG11460 and ATTanz_1_1G15490 and ATTanz_1_1G42390 and ATTanz_1_1G59910 and ATTanz_1_1G70640 and ATTanz_1_2G14190 and ATTanz_1_2G29960 and ATTanz_1_3G30260 and ATTanz_1_4G28350 and ATTanz_1_5G66040 and AtCg00070 and AtCg00080 and AtCg00220 and AtCg00270 and AtCg00300 and AtCg00550 and AtCg00560 and AtCg00570 and AtCg00580 and AtCg00690 and AtCg00700

2569. photosystem II (PSII_h_EXP_3250), EC 1.10.3.9
   2 H2O, water [chloroplast] + 4 H+, proton [chloroplast] + 4 Photon [chloroplast] + 2 Plastoquinone-9 [chloroplast] + 0.00847227 prot_G00024 [chloroplast] + 0.00585607 prot_G00137 [chloroplast] + 0.00852701 prot_G00232 [chloroplast] + 0.0043989 prot_G00284 [chloroplast] + 0.00411388 prot_G00503 [chloroplast] + 0.00354605 prot_G00579 [chloroplast] + 0.0105973 prot_G00800 [chloroplast] + 0.00334461 prot_G00816 [chloroplast] + 0.00721216 prot_G01079 [chloroplast] + 0.0118793 prot_G01575 [chloroplast] + 0.0266649 prot_G01619 [chloroplast] + 0.0170967 prot_G01639 [chloroplast] + 0.0033811 prot_G01765 [chloroplast] + 0.0144323 prot_P56761 [chloroplast] + 0.00342562 prot_P56779 [chloroplast] + 0.00150243 prot_P56781 [chloroplast] + 0.0025454 prot_P56782 [chloroplast] + 0.00239724 prot_P56790 [chloroplast] + 0.00163125 prot_P60129 [chloroplast] + 0.00139477 prot_P61839 [chloroplast] + 0.00161446 prot_P62095 [chloroplast] + 0.00152104 prot_P62100 [chloroplast] + 0.00138054 prot_P62109 [chloroplast] + 0.00172321 prot_P62113 [chloroplast] -> O2, oxygen [chloroplast] + 4 H+, proton [thylakoidLumen] + 2 Plastoquinol-9 [chloroplast]
   Genes: ATTanz_1_CG10110 and ATTanz_1_CG10500 and ATTanz_1_CG10930 and ATTanz_1_CG11360 and ATTanz_1_1G15490 and ATTanz_1_1G42390 and ATTanz_1_1G59910 and ATTanz_1_1G70640 and ATTanz_1_2G14190 and ATTanz_1_2G29960 and ATTanz_1_3G30260 and ATTanz_1_3G46540 and ATTanz_1_4G28350 and AtCg00070 and AtCg00080 and AtCg00220 and AtCg00270 and AtCg00300 and AtCg00550 and AtCg00560 and AtCg00570 and AtCg00580 and AtCg00690 and AtCg00700

2570. photosystem II (PSII_h_EXP_3251), EC 1.10.3.9
   2 H2O, water [chloroplast] + 4 H+, proton [chloroplast] + 4 Photon [chloroplast] + 2 Plastoquinone-9 [chloroplast] + 0.00847227 prot_G00024 [chloroplast] + 0.00585607 prot_G00137 [chloroplast] + 0.00852701 prot_G00232 [chloroplast] + 0.0043989 prot_G00284 [chloroplast] + 0.00411388 prot_G00503 [chloroplast] + 0.00354605 prot_G00579 [chloroplast] + 0.0105973 prot_G00800 [chloroplast] + 0.00334461 prot_G00816 [chloroplast] + 0.00721216 prot_G01079 [chloroplast] + 0.0162694 prot_G01576 [chloroplast] + 0.0106965 prot_G01588 [chloroplast] + 0.0033811 prot_G01664 [chloroplast] + 0.0266649 prot_G01698 [chloroplast] + 0.0144323 prot_P56761 [chloroplast] + 0.00342562 prot_P56779 [chloroplast] + 0.00150243 prot_P56781 [chloroplast] + 0.0025454 prot_P56782 [chloroplast] + 0.00239724 prot_P56790 [chloroplast] + 0.00163125 prot_P60129 [chloroplast] + 0.00139477 prot_P61839 [chloroplast] + 0.00161446 prot_P62095 [chloroplast] + 0.00152104 prot_P62100 [chloroplast] + 0.00138054 prot_P62109 [chloroplast] + 0.00172321 prot_P62113 [chloroplast] -> O2, oxygen [chloroplast] + 4 H+, proton [thylakoidLumen] + 2 Plastoquinol-9 [chloroplast]
   Genes: ATTanz_1_CG10360 and ATTanz_1_CG10540 and ATTanz_1_CG10730 and ATTanz_1_CG11260 and ATTanz_1_1G15490 and ATTanz_1_1G42390 and ATTanz_1_1G59910 and ATTanz_1_1G70640 and ATTanz_1_2G14190 and ATTanz_1_2G29960 and ATTanz_1_3G30260 and ATTanz_1_3G46540 and ATTanz_1_4G28350 and AtCg00070 and AtCg00080 and AtCg00220 and AtCg00270 and AtCg00300 and AtCg00550 and AtCg00560 and AtCg00570 and AtCg00580 and AtCg00690 and AtCg00700

2571. photosystem II (PSII_h_EXP_3252), EC 1.10.3.9
   2 H2O, water [chloroplast] + 4 H+, proton [chloroplast] + 4 Photon [chloroplast] + 2 Plastoquinone-9 [chloroplast] + 0.00847227 prot_G00024 [chloroplast] + 0.00585607 prot_G00137 [chloroplast] + 0.00852701 prot_G00232 [chloroplast] + 0.0043989 prot_G00284 [chloroplast] + 0.00411388 prot_G00503 [chloroplast] + 0.00354605 prot_G00579 [chloroplast] + 0.0105973 prot_G00800 [chloroplast] + 0.00334461 prot_G00816 [chloroplast] + 0.00721216 prot_G01079 [chloroplast] + 0.0033811 prot_G01568 [chloroplast] + 0.0118793 prot_G01589 [chloroplast] + 0.0266649 prot_G01619 [chloroplast] + 0.0170967 prot_G01717 [chloroplast] + 0.0144323 prot_P56761 [chloroplast] + 0.00342562 prot_P56779 [chloroplast] + 0.00150243 prot_P56781 [chloroplast] + 0.0025454 prot_P56782 [chloroplast] + 0.00239724 prot_P56790 [chloroplast] + 0.00163125 prot_P60129 [chloroplast] + 0.00139477 prot_P61839 [chloroplast] + 0.00161446 prot_P62095 [chloroplast] + 0.00152104 prot_P62100 [chloroplast] + 0.00138054 prot_P62109 [chloroplast] + 0.00172321 prot_P62113 [chloroplast] -> O2, oxygen [chloroplast] + 4 H+, proton [thylakoidLumen] + 2 Plastoquinol-9 [chloroplast]
   Genes: ATTanz_1_CG10300 and ATTanz_1_CG10500 and ATTanz_1_CG10940 and ATTanz_1_CG11150 and ATTanz_1_1G15490 and ATTanz_1_1G42390 and ATTanz_1_1G59910 and ATTanz_1_1G70640 and ATTanz_1_2G14190 and ATTanz_1_2G29960 and ATTanz_1_3G30260 and ATTanz_1_3G46540 and ATTanz_1_4G28350 and AtCg00070 and AtCg00080 and AtCg00220 and AtCg00270 and AtCg00300 and AtCg00550 and AtCg00560 and AtCg00570 and AtCg00580 and AtCg00690 and AtCg00700

2572. photosystem II (PSII_h_EXP_3253), EC 1.10.3.9
   2 H2O, water [chloroplast] + 4 H+, proton [chloroplast] + 4 Photon [chloroplast] + 2 Plastoquinone-9 [chloroplast] + 0.00847227 prot_G00024 [chloroplast] + 0.00585607 prot_G00137 [chloroplast] + 0.00852701 prot_G00232 [chloroplast] + 0.0043989 prot_G00284 [chloroplast] + 0.00411388 prot_G00503 [chloroplast] + 0.00354605 prot_G00579 [chloroplast] + 0.0105973 prot_G00800 [chloroplast] + 0.00334461 prot_G00816 [chloroplast] + 0.00721216 prot_G01079 [chloroplast] + 0.0118793 prot_G01589 [chloroplast] + 0.0266649 prot_G01619 [chloroplast] + 0.0170967 prot_G01639 [chloroplast] + 0.0033811 prot_G01740 [chloroplast] + 0.0144323 prot_P56761 [chloroplast] + 0.00342562 prot_P56779 [chloroplast] + 0.00150243 prot_P56781 [chloroplast] + 0.0025454 prot_P56782 [chloroplast] + 0.00239724 prot_P56790 [chloroplast] + 0.00163125 prot_P60129 [chloroplast] + 0.00139477 prot_P61839 [chloroplast] + 0.00161446 prot_P62095 [chloroplast] + 0.00152104 prot_P62100 [chloroplast] + 0.00138054 prot_P62109 [chloroplast] + 0.00172321 prot_P62113 [chloroplast] -> O2, oxygen [chloroplast] + 4 H+, proton [thylakoidLumen] + 2 Plastoquinol-9 [chloroplast]
   Genes: ATTanz_1_CG10300 and ATTanz_1_CG10500 and ATTanz_1_CG10930 and ATTanz_1_CG11160 and ATTanz_1_1G15490 and ATTanz_1_1G42390 and ATTanz_1_1G59910 and ATTanz_1_1G70640 and ATTanz_1_2G14190 and ATTanz_1_2G29960 and ATTanz_1_3G30260 and ATTanz_1_3G46540 and ATTanz_1_4G28350 and AtCg00070 and AtCg00080 and AtCg00220 and AtCg00270 and AtCg00300 and AtCg00550 and AtCg00560 and AtCg00570 and AtCg00580 and AtCg00690 and AtCg00700

2573. photosystem II (PSII_h_EXP_3254), EC 1.10.3.9
   2 H2O, water [chloroplast] + 4 H+, proton [chloroplast] + 4 Photon [chloroplast] + 2 Plastoquinone-9 [chloroplast] + 0.00847227 prot_G00024 [chloroplast] + 0.00585607 prot_G00137 [chloroplast] + 0.00852701 prot_G00232 [chloroplast] + 0.0043989 prot_G00284 [chloroplast] + 0.00411388 prot_G00503 [chloroplast] + 0.00354605 prot_G00579 [chloroplast] + 0.0105973 prot_G00800 [chloroplast] + 0.00334461 prot_G00816 [chloroplast] + 0.00721216 prot_G01079 [chloroplast] + 0.0162694 prot_G01576 [chloroplast] + 0.0118793 prot_G01589 [chloroplast] + 0.0266649 prot_G01619 [chloroplast] + 0.0033811 prot_G01765 [chloroplast] + 0.0144323 prot_P56761 [chloroplast] + 0.00342562 prot_P56779 [chloroplast] + 0.00150243 prot_P56781 [chloroplast] + 0.0025454 prot_P56782 [chloroplast] + 0.00239724 prot_P56790 [chloroplast] + 0.00163125 prot_P60129 [chloroplast] + 0.00139477 prot_P61839 [chloroplast] + 0.00161446 prot_P62095 [chloroplast] + 0.00152104 prot_P62100 [chloroplast] + 0.00138054 prot_P62109 [chloroplast] + 0.00172321 prot_P62113 [chloroplast] -> O2, oxygen [chloroplast] + 4 H+, proton [thylakoidLumen] + 2 Plastoquinol-9 [chloroplast]
   Genes: ATTanz_1_CG10300 and ATTanz_1_CG10500 and ATTanz_1_CG10730 and ATTanz_1_CG11360 and ATTanz_1_1G15490 and ATTanz_1_1G42390 and ATTanz_1_1G59910 and ATTanz_1_1G70640 and ATTanz_1_2G14190 and ATTanz_1_2G29960 and ATTanz_1_3G30260 and ATTanz_1_3G46540 and ATTanz_1_4G28350 and AtCg00070 and AtCg00080 and AtCg00220 and AtCg00270 and AtCg00300 and AtCg00550 and AtCg00560 and AtCg00570 and AtCg00580 and AtCg00690 and AtCg00700

2574. photosystem II (PSII_h_EXP_3255), EC 1.10.3.9
   2 H2O, water [chloroplast] + 4 H+, proton [chloroplast] + 4 Photon [chloroplast] + 2 Plastoquinone-9 [chloroplast] + 0.00847227 prot_G00024 [chloroplast] + 0.00585607 prot_G00137 [chloroplast] + 0.00852701 prot_G00232 [chloroplast] + 0.0043989 prot_G00284 [chloroplast] + 0.00411388 prot_G00503 [chloroplast] + 0.00354605 prot_G00579 [chloroplast] + 0.0105973 prot_G00800 [chloroplast] + 0.00334461 prot_G00816 [chloroplast] + 0.00721216 prot_G01079 [chloroplast] + 0.0118793 prot_G01575 [chloroplast] + 0.0033811 prot_G01636 [chloroplast] + 0.0266649 prot_G01696 [chloroplast] + 0.0170967 prot_G01717 [chloroplast] + 0.0144323 prot_P56761 [chloroplast] + 0.00342562 prot_P56779 [chloroplast] + 0.00150243 prot_P56781 [chloroplast] + 0.0025454 prot_P56782 [chloroplast] + 0.00239724 prot_P56790 [chloroplast] + 0.00163125 prot_P60129 [chloroplast] + 0.00139477 prot_P61839 [chloroplast] + 0.00161446 prot_P62095 [chloroplast] + 0.00152104 prot_P62100 [chloroplast] + 0.00138054 prot_P62109 [chloroplast] + 0.00172321 prot_P62113 [chloroplast] -> O2, oxygen [chloroplast] + 4 H+, proton [thylakoidLumen] + 2 Plastoquinol-9 [chloroplast]
   Genes: ATTanz_1_CG10110 and ATTanz_1_CG10590 and ATTanz_1_CG11040 and ATTanz_1_CG11150 and ATTanz_1_1G15490 and ATTanz_1_1G42390 and ATTanz_1_1G59910 and ATTanz_1_1G70640 and ATTanz_1_2G14190 and ATTanz_1_2G29960 and ATTanz_1_3G30260 and ATTanz_1_3G46540 and ATTanz_1_4G28350 and AtCg00070 and AtCg00080 and AtCg00220 and AtCg00270 and AtCg00300 and AtCg00550 and AtCg00560 and AtCg00570 and AtCg00580 and AtCg00690 and AtCg00700

2575. photosystem II (PSII_h_EXP_3256), EC 1.10.3.9
   2 H2O, water [chloroplast] + 4 H+, proton [chloroplast] + 4 Photon [chloroplast] + 2 Plastoquinone-9 [chloroplast] + 0.00847227 prot_G00024 [chloroplast] + 0.00585607 prot_G00137 [chloroplast] + 0.00852701 prot_G00232 [chloroplast] + 0.0043989 prot_G00284 [chloroplast] + 0.00411388 prot_G00503 [chloroplast] + 0.00354605 prot_G00579 [chloroplast] + 0.0105973 prot_G00800 [chloroplast] + 0.00334461 prot_G00816 [chloroplast] + 0.00721216 prot_G01079 [chloroplast] + 0.0118793 prot_G01575 [chloroplast] + 0.0170967 prot_G01601 [chloroplast] + 0.0266649 prot_G01696 [chloroplast] + 0.0033811 prot_G01740 [chloroplast] + 0.0144323 prot_P56761 [chloroplast] + 0.00342562 prot_P56779 [chloroplast] + 0.00150243 prot_P56781 [chloroplast] + 0.0025454 prot_P56782 [chloroplast] + 0.00239724 prot_P56790 [chloroplast] + 0.00163125 prot_P60129 [chloroplast] + 0.00139477 prot_P61839 [chloroplast] + 0.00161446 prot_P62095 [chloroplast] + 0.00152104 prot_P62100 [chloroplast] + 0.00138054 prot_P62109 [chloroplast] + 0.00172321 prot_P62113 [chloroplast] -> O2, oxygen [chloroplast] + 4 H+, proton [thylakoidLumen] + 2 Plastoquinol-9 [chloroplast]
   Genes: ATTanz_1_CG10110 and ATTanz_1_CG10590 and ATTanz_1_CG11030 and ATTanz_1_CG11160 and ATTanz_1_1G15490 and ATTanz_1_1G42390 and ATTanz_1_1G59910 and ATTanz_1_1G70640 and ATTanz_1_2G14190 and ATTanz_1_2G29960 and ATTanz_1_3G30260 and ATTanz_1_3G46540 and ATTanz_1_4G28350 and AtCg00070 and AtCg00080 and AtCg00220 and AtCg00270 and AtCg00300 and AtCg00550 and AtCg00560 and AtCg00570 and AtCg00580 and AtCg00690 and AtCg00700

2576. photosystem II (PSII_h_EXP_3257), EC 1.10.3.9
   2 H2O, water [chloroplast] + 4 H+, proton [chloroplast] + 4 Photon [chloroplast] + 2 Plastoquinone-9 [chloroplast] + 0.00847227 prot_G00024 [chloroplast] + 0.00585607 prot_G00137 [chloroplast] + 0.00852701 prot_G00232 [chloroplast] + 0.0043989 prot_G00284 [chloroplast] + 0.00411388 prot_G00503 [chloroplast] + 0.00354605 prot_G00579 [chloroplast] + 0.0105973 prot_G00800 [chloroplast] + 0.00334461 prot_G00816 [chloroplast] + 0.00721216 prot_G01079 [chloroplast] + 0.0033811 prot_G01568 [chloroplast] + 0.0118793 prot_G01575 [chloroplast] + 0.0170967 prot_G01673 [chloroplast] + 0.0266649 prot_G01696 [chloroplast] + 0.0144323 prot_P56761 [chloroplast] + 0.00342562 prot_P56779 [chloroplast] + 0.00150243 prot_P56781 [chloroplast] + 0.0025454 prot_P56782 [chloroplast] + 0.00239724 prot_P56790 [chloroplast] + 0.00163125 prot_P60129 [chloroplast] + 0.00139477 prot_P61839 [chloroplast] + 0.00161446 prot_P62095 [chloroplast] + 0.00152104 prot_P62100 [chloroplast] + 0.00138054 prot_P62109 [chloroplast] + 0.00172321 prot_P62113 [chloroplast] -> O2, oxygen [chloroplast] + 4 H+, proton [thylakoidLumen] + 2 Plastoquinol-9 [chloroplast]
   Genes: ATTanz_1_CG10110 and ATTanz_1_CG10590 and ATTanz_1_CG10940 and ATTanz_1_CG11250 and ATTanz_1_1G15490 and ATTanz_1_1G42390 and ATTanz_1_1G59910 and ATTanz_1_1G70640 and ATTanz_1_2G14190 and ATTanz_1_2G29960 and ATTanz_1_3G30260 and ATTanz_1_3G46540 and ATTanz_1_4G28350 and AtCg00070 and AtCg00080 and AtCg00220 and AtCg00270 and AtCg00300 and AtCg00550 and AtCg00560 and AtCg00570 and AtCg00580 and AtCg00690 and AtCg00700

2577. photosystem II (PSII_h_EXP_3258), EC 1.10.3.9
   2 H2O, water [chloroplast] + 4 H+, proton [chloroplast] + 4 Photon [chloroplast] + 2 Plastoquinone-9 [chloroplast] + 0.00847227 prot_G00024 [chloroplast] + 0.00585607 prot_G00137 [chloroplast] + 0.00852701 prot_G00232 [chloroplast] + 0.0043989 prot_G00284 [chloroplast] + 0.00411388 prot_G00503 [chloroplast] + 0.00354605 prot_G00579 [chloroplast] + 0.0105973 prot_G00800 [chloroplast] + 0.00334461 prot_G00816 [chloroplast] + 0.00721216 prot_G01079 [chloroplast] + 0.0118793 prot_G01575 [chloroplast] + 0.0170967 prot_G01639 [chloroplast] + 0.0033811 prot_G01664 [chloroplast] + 0.0266649 prot_G01696 [chloroplast] + 0.0144323 prot_P56761 [chloroplast] + 0.00342562 prot_P56779 [chloroplast] + 0.00150243 prot_P56781 [chloroplast] + 0.0025454 prot_P56782 [chloroplast] + 0.00239724 prot_P56790 [chloroplast] + 0.00163125 prot_P60129 [chloroplast] + 0.00139477 prot_P61839 [chloroplast] + 0.00161446 prot_P62095 [chloroplast] + 0.00152104 prot_P62100 [chloroplast] + 0.00138054 prot_P62109 [chloroplast] + 0.00172321 prot_P62113 [chloroplast] -> O2, oxygen [chloroplast] + 4 H+, proton [thylakoidLumen] + 2 Plastoquinol-9 [chloroplast]
   Genes: ATTanz_1_CG10110 and ATTanz_1_CG10590 and ATTanz_1_CG10930 and ATTanz_1_CG11260 and ATTanz_1_1G15490 and ATTanz_1_1G42390 and ATTanz_1_1G59910 and ATTanz_1_1G70640 and ATTanz_1_2G14190 and ATTanz_1_2G29960 and ATTanz_1_3G30260 and ATTanz_1_3G46540 and ATTanz_1_4G28350 and AtCg00070 and AtCg00080 and AtCg00220 and AtCg00270 and AtCg00300 and AtCg00550 and AtCg00560 and AtCg00570 and AtCg00580 and AtCg00690 and AtCg00700

2578. photosystem II (PSII_h_EXP_3259), EC 1.10.3.9
   2 H2O, water [chloroplast] + 4 H+, proton [chloroplast] + 4 Photon [chloroplast] + 2 Plastoquinone-9 [chloroplast] + 0.00847227 prot_G00024 [chloroplast] + 0.00585607 prot_G00137 [chloroplast] + 0.00852701 prot_G00232 [chloroplast] + 0.0043989 prot_G00284 [chloroplast] + 0.00411388 prot_G00503 [chloroplast] + 0.00354605 prot_G00579 [chloroplast] + 0.0105973 prot_G00800 [chloroplast] + 0.00334461 prot_G00816 [chloroplast] + 0.00721216 prot_G01079 [chloroplast] + 0.0118793 prot_G01575 [chloroplast] + 0.0162694 prot_G01576 [chloroplast] + 0.0266649 prot_G01696 [chloroplast] + 0.0033811 prot_G01722 [chloroplast] + 0.0144323 prot_P56761 [chloroplast] + 0.00342562 prot_P56779 [chloroplast] + 0.00150243 prot_P56781 [chloroplast] + 0.0025454 prot_P56782 [chloroplast] + 0.00239724 prot_P56790 [chloroplast] + 0.00163125 prot_P60129 [chloroplast] + 0.00139477 prot_P61839 [chloroplast] + 0.00161446 prot_P62095 [chloroplast] + 0.00152104 prot_P62100 [chloroplast] + 0.00138054 prot_P62109 [chloroplast] + 0.00172321 prot_P62113 [chloroplast] -> O2, oxygen [chloroplast] + 4 H+, proton [thylakoidLumen] + 2 Plastoquinol-9 [chloroplast]
   Genes: ATTanz_1_CG10110 and ATTanz_1_CG10590 and ATTanz_1_CG10730 and ATTanz_1_CG11460 and ATTanz_1_1G15490 and ATTanz_1_1G42390 and ATTanz_1_1G59910 and ATTanz_1_1G70640 and ATTanz_1_2G14190 and ATTanz_1_2G29960 and ATTanz_1_3G30260 and ATTanz_1_3G46540 and ATTanz_1_4G28350 and AtCg00070 and AtCg00080 and AtCg00220 and AtCg00270 and AtCg00300 and AtCg00550 and AtCg00560 and AtCg00570 and AtCg00580 and AtCg00690 and AtCg00700

2579. photosystem II (PSII_h_EXP_326), EC 1.10.3.9
   2 H2O, water [chloroplast] + 4 H+, proton [chloroplast] + 4 Photon [chloroplast] + 2 Plastoquinone-9 [chloroplast] + 0.00847227 prot_G00024 [chloroplast] + 0.00585607 prot_G00137 [chloroplast] + 0.00852701 prot_G00232 [chloroplast] + 0.0043989 prot_G00284 [chloroplast] + 0.00411388 prot_G00503 [chloroplast] + 0.00354605 prot_G00579 [chloroplast] + 0.00334461 prot_G00816 [chloroplast] + 0.00721216 prot_G01079 [chloroplast] + 0.0106338 prot_G01365 [chloroplast] + 0.0033811 prot_G01684 [chloroplast] + 0.0266649 prot_G01698 [chloroplast] + 0.0118793 prot_G01726 [chloroplast] + 0.0167511 prot_G01767 [chloroplast] + 0.0144323 prot_P56761 [chloroplast] + 0.00342562 prot_P56779 [chloroplast] + 0.00150243 prot_P56781 [chloroplast] + 0.0025454 prot_P56782 [chloroplast] + 0.00239724 prot_P56790 [chloroplast] + 0.00163125 prot_P60129 [chloroplast] + 0.00139477 prot_P61839 [chloroplast] + 0.00161446 prot_P62095 [chloroplast] + 0.00152104 prot_P62100 [chloroplast] + 0.00138054 prot_P62109 [chloroplast] + 0.00172321 prot_P62113 [chloroplast] -> O2, oxygen [chloroplast] + 4 H+, proton [thylakoidLumen] + 2 Plastoquinol-9 [chloroplast]
   Genes: ATTanz_1_CG10040 and ATTanz_1_CG10540 and ATTanz_1_CG11350 and ATTanz_1_CG11570 and ATTanz_1_1G15490 and ATTanz_1_1G42390 and ATTanz_1_1G59910 and ATTanz_1_1G70640 and ATTanz_1_2G14190 and ATTanz_1_2G29960 and ATTanz_1_3G30260 and ATTanz_1_4G28350 and ATTanz_1_5G66040 and AtCg00070 and AtCg00080 and AtCg00220 and AtCg00270 and AtCg00300 and AtCg00550 and AtCg00560 and AtCg00570 and AtCg00580 and AtCg00690 and AtCg00700

2580. photosystem II (PSII_h_EXP_3260), EC 1.10.3.9
   2 H2O, water [chloroplast] + 4 H+, proton [chloroplast] + 4 Photon [chloroplast] + 2 Plastoquinone-9 [chloroplast] + 0.00847227 prot_G00024 [chloroplast] + 0.00585607 prot_G00137 [chloroplast] + 0.00852701 prot_G00232 [chloroplast] + 0.0043989 prot_G00284 [chloroplast] + 0.00411388 prot_G00503 [chloroplast] + 0.00354605 prot_G00579 [chloroplast] + 0.0105973 prot_G00800 [chloroplast] + 0.00334461 prot_G00816 [chloroplast] + 0.00721216 prot_G01079 [chloroplast] + 0.0266649 prot_G01698 [chloroplast] + 0.0170967 prot_G01717 [chloroplast] + 0.0118793 prot_G01726 [chloroplast] + 0.0033811 prot_G01740 [chloroplast] + 0.0144323 prot_P56761 [chloroplast] + 0.00342562 prot_P56779 [chloroplast] + 0.00150243 prot_P56781 [chloroplast] + 0.0025454 prot_P56782 [chloroplast] + 0.00239724 prot_P56790 [chloroplast] + 0.00163125 prot_P60129 [chloroplast] + 0.00139477 prot_P61839 [chloroplast] + 0.00161446 prot_P62095 [chloroplast] + 0.00152104 prot_P62100 [chloroplast] + 0.00138054 prot_P62109 [chloroplast] + 0.00172321 prot_P62113 [chloroplast] -> O2, oxygen [chloroplast] + 4 H+, proton [thylakoidLumen] + 2 Plastoquinol-9 [chloroplast]
   Genes: ATTanz_1_CG10040 and ATTanz_1_CG10540 and ATTanz_1_CG11150 and ATTanz_1_CG11160 and ATTanz_1_1G15490 and ATTanz_1_1G42390 and ATTanz_1_1G59910 and ATTanz_1_1G70640 and ATTanz_1_2G14190 and ATTanz_1_2G29960 and ATTanz_1_3G30260 and ATTanz_1_3G46540 and ATTanz_1_4G28350 and AtCg00070 and AtCg00080 and AtCg00220 and AtCg00270 and AtCg00300 and AtCg00550 and AtCg00560 and AtCg00570 and AtCg00580 and AtCg00690 and AtCg00700

2581. photosystem II (PSII_h_EXP_3261), EC 1.10.3.9
   2 H2O, water [chloroplast] + 4 H+, proton [chloroplast] + 4 Photon [chloroplast] + 2 Plastoquinone-9 [chloroplast] + 0.00847227 prot_G00024 [chloroplast] + 0.00585607 prot_G00137 [chloroplast] + 0.00852701 prot_G00232 [chloroplast] + 0.0043989 prot_G00284 [chloroplast] + 0.00411388 prot_G00503 [chloroplast] + 0.00354605 prot_G00579 [chloroplast] + 0.0105973 prot_G00800 [chloroplast] + 0.00334461 prot_G00816 [chloroplast] + 0.00721216 prot_G01079 [chloroplast] + 0.0033811 prot_G01568 [chloroplast] + 0.0106965 prot_G01588 [chloroplast] + 0.0170967 prot_G01717 [chloroplast] + 0.014829 prot_G01779 [chloroplast] + 0.0144323 prot_P56761 [chloroplast] + 0.00342562 prot_P56779 [chloroplast] + 0.00150243 prot_P56781 [chloroplast] + 0.0025454 prot_P56782 [chloroplast] + 0.00239724 prot_P56790 [chloroplast] + 0.00163125 prot_P60129 [chloroplast] + 0.00139477 prot_P61839 [chloroplast] + 0.00161446 prot_P62095 [chloroplast] + 0.00152104 prot_P62100 [chloroplast] + 0.00138054 prot_P62109 [chloroplast] + 0.00172321 prot_P62113 [chloroplast] -> O2, oxygen [chloroplast] + 4 H+, proton [thylakoidLumen] + 2 Plastoquinol-9 [chloroplast]
   Genes: ATTanz_1_CG10360 and ATTanz_1_CG10430 and ATTanz_1_CG10940 and ATTanz_1_CG11150 and ATTanz_1_1G15490 and ATTanz_1_1G42390 and ATTanz_1_1G59910 and ATTanz_1_1G70640 and ATTanz_1_2G14190 and ATTanz_1_2G29960 and ATTanz_1_3G30260 and ATTanz_1_3G46540 and ATTanz_1_4G28350 and AtCg00070 and AtCg00080 and AtCg00220 and AtCg00270 and AtCg00300 and AtCg00550 and AtCg00560 and AtCg00570 and AtCg00580 and AtCg00690 and AtCg00700

2582. photosystem II (PSII_h_EXP_3262), EC 1.10.3.9
   2 H2O, water [chloroplast] + 4 H+, proton [chloroplast] + 4 Photon [chloroplast] + 2 Plastoquinone-9 [chloroplast] + 0.00847227 prot_G00024 [chloroplast] + 0.00585607 prot_G00137 [chloroplast] + 0.00852701 prot_G00232 [chloroplast] + 0.0043989 prot_G00284 [chloroplast] + 0.00411388 prot_G00503 [chloroplast] + 0.00354605 prot_G00579 [chloroplast] + 0.0105973 prot_G00800 [chloroplast] + 0.00334461 prot_G00816 [chloroplast] + 0.00721216 prot_G01079 [chloroplast] + 0.0106965 prot_G01588 [chloroplast] + 0.0170967 prot_G01639 [chloroplast] + 0.0033811 prot_G01740 [chloroplast] + 0.014829 prot_G01779 [chloroplast] + 0.0144323 prot_P56761 [chloroplast] + 0.00342562 prot_P56779 [chloroplast] + 0.00150243 prot_P56781 [chloroplast] + 0.0025454 prot_P56782 [chloroplast] + 0.00239724 prot_P56790 [chloroplast] + 0.00163125 prot_P60129 [chloroplast] + 0.00139477 prot_P61839 [chloroplast] + 0.00161446 prot_P62095 [chloroplast] + 0.00152104 prot_P62100 [chloroplast] + 0.00138054 prot_P62109 [chloroplast] + 0.00172321 prot_P62113 [chloroplast] -> O2, oxygen [chloroplast] + 4 H+, proton [thylakoidLumen] + 2 Plastoquinol-9 [chloroplast]
   Genes: ATTanz_1_CG10360 and ATTanz_1_CG10430 and ATTanz_1_CG10930 and ATTanz_1_CG11160 and ATTanz_1_1G15490 and ATTanz_1_1G42390 and ATTanz_1_1G59910 and ATTanz_1_1G70640 and ATTanz_1_2G14190 and ATTanz_1_2G29960 and ATTanz_1_3G30260 and ATTanz_1_3G46540 and ATTanz_1_4G28350 and AtCg00070 and AtCg00080 and AtCg00220 and AtCg00270 and AtCg00300 and AtCg00550 and AtCg00560 and AtCg00570 and AtCg00580 and AtCg00690 and AtCg00700

2583. photosystem II (PSII_h_EXP_3263), EC 1.10.3.9
   2 H2O, water [chloroplast] + 4 H+, proton [chloroplast] + 4 Photon [chloroplast] + 2 Plastoquinone-9 [chloroplast] + 0.00847227 prot_G00024 [chloroplast] + 0.00585607 prot_G00137 [chloroplast] + 0.00852701 prot_G00232 [chloroplast] + 0.0043989 prot_G00284 [chloroplast] + 0.00411388 prot_G00503 [chloroplast] + 0.00354605 prot_G00579 [chloroplast] + 0.0105973 prot_G00800 [chloroplast] + 0.00334461 prot_G00816 [chloroplast] + 0.00721216 prot_G01079 [chloroplast] + 0.0162694 prot_G01576 [chloroplast] + 0.0106965 prot_G01588 [chloroplast] + 0.0033811 prot_G01765 [chloroplast] + 0.014829 prot_G01779 [chloroplast] + 0.0144323 prot_P56761 [chloroplast] + 0.00342562 prot_P56779 [chloroplast] + 0.00150243 prot_P56781 [chloroplast] + 0.0025454 prot_P56782 [chloroplast] + 0.00239724 prot_P56790 [chloroplast] + 0.00163125 prot_P60129 [chloroplast] + 0.00139477 prot_P61839 [chloroplast] + 0.00161446 prot_P62095 [chloroplast] + 0.00152104 prot_P62100 [chloroplast] + 0.00138054 prot_P62109 [chloroplast] + 0.00172321 prot_P62113 [chloroplast] -> O2, oxygen [chloroplast] + 4 H+, proton [thylakoidLumen] + 2 Plastoquinol-9 [chloroplast]
   Genes: ATTanz_1_CG10360 and ATTanz_1_CG10430 and ATTanz_1_CG10730 and ATTanz_1_CG11360 and ATTanz_1_1G15490 and ATTanz_1_1G42390 and ATTanz_1_1G59910 and ATTanz_1_1G70640 and ATTanz_1_2G14190 and ATTanz_1_2G29960 and ATTanz_1_3G30260 and ATTanz_1_3G46540 and ATTanz_1_4G28350 and AtCg00070 and AtCg00080 and AtCg00220 and AtCg00270 and AtCg00300 and AtCg00550 and AtCg00560 and AtCg00570 and AtCg00580 and AtCg00690 and AtCg00700

2584. photosystem II (PSII_h_EXP_3264), EC 1.10.3.9
   2 H2O, water [chloroplast] + 4 H+, proton [chloroplast] + 4 Photon [chloroplast] + 2 Plastoquinone-9 [chloroplast] + 0.00847227 prot_G00024 [chloroplast] + 0.00585607 prot_G00137 [chloroplast] + 0.00852701 prot_G00232 [chloroplast] + 0.0043989 prot_G00284 [chloroplast] + 0.00411388 prot_G00503 [chloroplast] + 0.00354605 prot_G00579 [chloroplast] + 0.0105973 prot_G00800 [chloroplast] + 0.00334461 prot_G00816 [chloroplast] + 0.00721216 prot_G01079 [chloroplast] + 0.0162694 prot_G01576 [chloroplast] + 0.0118793 prot_G01589 [chloroplast] + 0.0033811 prot_G01664 [chloroplast] + 0.0266649 prot_G01696 [chloroplast] + 0.0144323 prot_P56761 [chloroplast] + 0.00342562 prot_P56779 [chloroplast] + 0.00150243 prot_P56781 [chloroplast] + 0.0025454 prot_P56782 [chloroplast] + 0.00239724 prot_P56790 [chloroplast] + 0.00163125 prot_P60129 [chloroplast] + 0.00139477 prot_P61839 [chloroplast] + 0.00161446 prot_P62095 [chloroplast] + 0.00152104 prot_P62100 [chloroplast] + 0.00138054 prot_P62109 [chloroplast] + 0.00172321 prot_P62113 [chloroplast] -> O2, oxygen [chloroplast] + 4 H+, proton [thylakoidLumen] + 2 Plastoquinol-9 [chloroplast]
   Genes: ATTanz_1_CG10300 and ATTanz_1_CG10590 and ATTanz_1_CG10730 and ATTanz_1_CG11260 and ATTanz_1_1G15490 and ATTanz_1_1G42390 and ATTanz_1_1G59910 and ATTanz_1_1G70640 and ATTanz_1_2G14190 and ATTanz_1_2G29960 and ATTanz_1_3G30260 and ATTanz_1_3G46540 and ATTanz_1_4G28350 and AtCg00070 and AtCg00080 and AtCg00220 and AtCg00270 and AtCg00300 and AtCg00550 and AtCg00560 and AtCg00570 and AtCg00580 and AtCg00690 and AtCg00700

2585. photosystem II (PSII_h_EXP_3265), EC 1.10.3.9
   2 H2O, water [chloroplast] + 4 H+, proton [chloroplast] + 4 Photon [chloroplast] + 2 Plastoquinone-9 [chloroplast] + 0.00847227 prot_G00024 [chloroplast] + 0.00585607 prot_G00137 [chloroplast] + 0.00852701 prot_G00232 [chloroplast] + 0.0043989 prot_G00284 [chloroplast] + 0.00411388 prot_G00503 [chloroplast] + 0.00354605 prot_G00579 [chloroplast] + 0.0105973 prot_G00800 [chloroplast] + 0.00334461 prot_G00816 [chloroplast] + 0.00721216 prot_G01079 [chloroplast] + 0.0266649 prot_G01619 [chloroplast] + 0.0033811 prot_G01636 [chloroplast] + 0.0118793 prot_G01706 [chloroplast] + 0.0170967 prot_G01717 [chloroplast] + 0.0144323 prot_P56761 [chloroplast] + 0.00342562 prot_P56779 [chloroplast] + 0.00150243 prot_P56781 [chloroplast] + 0.0025454 prot_P56782 [chloroplast] + 0.00239724 prot_P56790 [chloroplast] + 0.00163125 prot_P60129 [chloroplast] + 0.00139477 prot_P61839 [chloroplast] + 0.00161446 prot_P62095 [chloroplast] + 0.00152104 prot_P62100 [chloroplast] + 0.00138054 prot_P62109 [chloroplast] + 0.00172321 prot_P62113 [chloroplast] -> O2, oxygen [chloroplast] + 4 H+, proton [thylakoidLumen] + 2 Plastoquinol-9 [chloroplast]
   Genes: ATTanz_1_CG10190 and ATTanz_1_CG10500 and ATTanz_1_CG11040 and ATTanz_1_CG11150 and ATTanz_1_1G15490 and ATTanz_1_1G42390 and ATTanz_1_1G59910 and ATTanz_1_1G70640 and ATTanz_1_2G14190 and ATTanz_1_2G29960 and ATTanz_1_3G30260 and ATTanz_1_3G46540 and ATTanz_1_4G28350 and AtCg00070 and AtCg00080 and AtCg00220 and AtCg00270 and AtCg00300 and AtCg00550 and AtCg00560 and AtCg00570 and AtCg00580 and AtCg00690 and AtCg00700

2586. photosystem II (PSII_h_EXP_3266), EC 1.10.3.9
   2 H2O, water [chloroplast] + 4 H+, proton [chloroplast] + 4 Photon [chloroplast] + 2 Plastoquinone-9 [chloroplast] + 0.00847227 prot_G00024 [chloroplast] + 0.00585607 prot_G00137 [chloroplast] + 0.00852701 prot_G00232 [chloroplast] + 0.0043989 prot_G00284 [chloroplast] + 0.00411388 prot_G00503 [chloroplast] + 0.00354605 prot_G00579 [chloroplast] + 0.0105973 prot_G00800 [chloroplast] + 0.00334461 prot_G00816 [chloroplast] + 0.00721216 prot_G01079 [chloroplast] + 0.0170967 prot_G01601 [chloroplast] + 0.0266649 prot_G01619 [chloroplast] + 0.0118793 prot_G01706 [chloroplast] + 0.0033811 prot_G01740 [chloroplast] + 0.0144323 prot_P56761 [chloroplast] + 0.00342562 prot_P56779 [chloroplast] + 0.00150243 prot_P56781 [chloroplast] + 0.0025454 prot_P56782 [chloroplast] + 0.00239724 prot_P56790 [chloroplast] + 0.00163125 prot_P60129 [chloroplast] + 0.00139477 prot_P61839 [chloroplast] + 0.00161446 prot_P62095 [chloroplast] + 0.00152104 prot_P62100 [chloroplast] + 0.00138054 prot_P62109 [chloroplast] + 0.00172321 prot_P62113 [chloroplast] -> O2, oxygen [chloroplast] + 4 H+, proton [thylakoidLumen] + 2 Plastoquinol-9 [chloroplast]
   Genes: ATTanz_1_CG10190 and ATTanz_1_CG10500 and ATTanz_1_CG11030 and ATTanz_1_CG11160 and ATTanz_1_1G15490 and ATTanz_1_1G42390 and ATTanz_1_1G59910 and ATTanz_1_1G70640 and ATTanz_1_2G14190 and ATTanz_1_2G29960 and ATTanz_1_3G30260 and ATTanz_1_3G46540 and ATTanz_1_4G28350 and AtCg00070 and AtCg00080 and AtCg00220 and AtCg00270 and AtCg00300 and AtCg00550 and AtCg00560 and AtCg00570 and AtCg00580 and AtCg00690 and AtCg00700